Organism: Mus musculus
Category: Metabolic

## Description
A triglyceride (TG, triacylglycerol, TAG, or triacylglyceride) is an ester derived from glycerol and three fatty acids. Triglycerides are the main constituents of body fat in humans and other animals, as well as vegetable fat. They are also present in the blood to enable the bidirectional transference of adipose fat and blood glucose from the liver, and are a major component of human skin oils (Wikipedia). De novo biosynthesis of triglycerides is also known as the phosphatidic acid pathway, and it is mainly associated with the liver and adipose tissue. All membrane-localized enzymes are coloured dark green in the image. First, dihydroxyacetone phosphate (or glycerone phosphate) from glycolysis is used by the cytosolic enzyme glycerol-3-phosphate dehydrogenase [NAD(+)] to synthesize sn-glycerol 3-phosphate. Second, the mitochondrial outer membrane enzyme glycerol-3-phosphate acyltransferase esterifies an acyl-group to the sn-1 position of sn-glycerol 3-phosphate to form 1-acyl-sn-glycerol 3-phosphate (lysophosphatidic acid or LPA). The next three steps are localized to the endoplasmic reticulum membrane. The enzyme 1-acyl-sn-glycerol-3-phosphate acyltransferase converts LPA into phosphatidic acid (1,2-diacyl-sn-glycerol 3-phosphate) by esterifying an acyl-group to the sn-2 position of the glycerol backbone. Next, magnesium-dependent phosphatidate phosphatase catalyzes the conversion of phosphatidic acid into diacylglycerol. Last, the enzyme diacylglycerol O-acyltransferase synthesizes triacylglycerol from diacylglycerol and a fatty acyl-CoA.

## Steps
1. NADH + Dihydroxyacetone phosphate + Hydrogen Ion => NAD + Glycerol 3-phosphate; enzyme: Glycerol-3-phosphate dehydrogenase [NAD(+)], cytoplasmic (Gpd1)
2. Tetradecanoyl-CoA + Glycerol 3-phosphate => Coenzyme A + LPA(14:0/0:0); enzyme: Glycerol-3-phosphate acyltransferase 1, mitochondrial (Gpam)
3. Transport: LPA(14:0/0:0) [Mitochondrial Outer Membrane] => LPA(14:0/0:0) [Endoplasmic Reticulum Membrane]
4. alpha-Linolenoyl-CoA + LPA(14:0/0:0) => Coenzyme A + PA(14:0/18:3(9Z,12Z,15Z)); enzyme: 1-acyl-sn-glycerol-3-phosphate acyltransferase beta (Agpat2)
5. Water + PA(14:0/18:3(9Z,12Z,15Z)) => DG(14:0/18:3(9Z,12Z,15Z)/0:0) + Phosphate; enzyme: Phosphatidate phosphatase LPIN1 (Lpin1)
6. Eicosanoyl-CoA + DG(14:0/18:3(9Z,12Z,15Z)/0:0) => Coenzyme A + TG(14:0/18:3(9Z,12Z,15Z)/20:0); enzyme: Diacylglycerol O-acyltransferase 1 (Dgat1)

## Linked pathways
Glycolysis via Dihydroxyacetone phosphate

## Proteins
Diacylglycerol O-acyltransferase 1 (Dgat1, Q9Z2A7); Glycerol-3-phosphate acyltransferase 1, mitochondrial (Gpam, Q61586); Phosphatidate phosphatase LPIN1 (Lpin1, Q91ZP3); 1-acyl-sn-glycerol-3-phosphate acyltransferase beta (Agpat2, Q8K3K7); Glycerol-3-phosphate dehydrogenase [NAD(+)], cytoplasmic (Gpd1, P13707)

## Metabolites
Coenzyme A; DG(14:0/18:3(9Z,12Z,15Z)/0:0); Dihydroxyacetone phosphate; Eicosanoyl-CoA; Glycerol 3-phosphate; Hydrogen Ion; LPA(14:0/0:0); NAD; NADH; PA(14:0/18:3(9Z,12Z,15Z)); Phosphate; TG(14:0/18:3(9Z,12Z,15Z)/20:0); Tetradecanoyl-CoA; Water; alpha-Linolenoyl-CoA

Pathway: De Novo Triacylglycerol Biosynthesis TG(14:0/18:3(9Z,12Z,15Z)/20:0) (SMP0064148, PW065158)